A KEGG organism pathway
Organism: Rhodovulum sp. MB263 (Prokaryotes > Bacteria > Alphaproteobacteria > Rhodovulum)
The steps and any description are KEGG's general ones. This genome's genes are matched to them by orthology.

Interactions and regulation (reference wiring, genes placed by orthology)
Key: -> activation, -| inhibition, => induced expression, =| repressed expression, --- binding, -+- dissociation, ..> indirect effect, -/- lost interaction, ... state change.
B5V46_07645 [iscS] -> B5V46_07120 [TST]/B5V46_01165 [TST]
B5V46_07645 [iscS] -> B5V46_07110 [tusA]
B5V46_16400 [moaD] -> B5V46_16395 [MOCS2B]

Genes
B5V46_07645: aminotransferase [K04487; EC 2.8.1.7]
B5V46_07120: sulfurtransferase [K01011; EC 2.8.1.1, 2.8.1.2]
B5V46_01165: 3-mercaptopyruvate sulfurtransferase [K01011; EC 2.8.1.1, 2.8.1.2]
B5V46_07110: preprotein translocase subunit TatB [K04085; EC 2.8.1.-]
B5V46_09565: tRNA 2-thiouridine(34) synthase MnmA [K00566; EC 2.8.1.13]
B5V46_16395: molybdenum cofactor biosynthesis protein MoaE [K03635; EC 2.8.1.12]
B5V46_09440: GTP 3',8-cyclase MoaA [K03639; EC 4.1.99.22]
B5V46_16400: molybdopterin converting factor subunit 1 [K03636]
B5V46_07520: cyclic pyranopterin monophosphate synthase MoaC [K03637; EC 4.6.1.17]
B5V46_12105: molybdenum cofactor biosynthesis protein B [K03638; EC 2.7.7.75]

This pathway is Sulfur relay system - Rhodovulum sp. MB263.
KEGG pathway rhm04122
Class: Genetic Information Processing > Folding, sorting and degradation
